# Biosynthesis of amino acids - Brucella suis ZW046
KEGG pathway bsg01230
Organism: Brucella suis ZW046 (Prokaryotes > Bacteria > Alphaproteobacteria > Brucella)
Projected from a reference pathway through KEGG orthologs, so not all of it need apply to this organism.
Class: Pathway map

This map presents a modular architecture of the biosynthesis pathways of twenty amino acids, which may be viewed as consisting of the core part and its extensions. The core part is the KEGG module for conversion of three-carbon compounds from glyceraldehyde-3P to pyruvate, together with the pathways around serine and glycine. This KEGG module is the most conserved one in the KEGG MODULE database and is found in almost all the completely sequenced genomes. The extensions are the pathways containing the reaction modules RM001, RM033, RM032, and RM002 for biosynthesis of branched-chain amino acids (left) and basic amino acids (bottom), and the pathways for biosynthesis of histidine and aromatic amino acids (top right). It is interesting to note that the so-called essential amino acids that cannot be synthesized in human and other organisms generally appear in these extensions. Furthermore, the bottom extension of basic amino acids appears to be most divergent containing multiple pathways for lysine biosynthesis and multiple gene sets for arginine biosynthesis.

Lysine biosynthesis, succinyl-DAP pathway, aspartate => lysine (module M00016, complete in this genome)
(1) L-Aspartate => 4-Phospho-L-aspartate. ATP + L-Aspartate <=> ADP + 4-Phospho-L-aspartate (R00480, EC 2.7.2.4). Catalysed by aspartate kinase: IY72_08930.
(2) 4-Phospho-L-aspartate => L-Aspartate 4-semialdehyde. L-Aspartate 4-semialdehyde + Orthophosphate + NADP+ <=> 4-Phospho-L-aspartate + NADPH + H+ (R02291, EC 1.2.1.11). Catalysed by aspartate-semialdehyde dehydrogenase: IY72_15370.
(3) L-Aspartate 4-semialdehyde => (2S,4S)-4-Hydroxy-2,3,4,5-tetrahydrodipicolinate. L-Aspartate 4-semialdehyde + Pyruvate <=> (2S,4S)-4-Hydroxy-2,3,4,5-tetrahydrodipicolinate + H2O (R10147, EC 4.3.3.7). Catalysed by 4-hydroxy-tetrahydrodipicolinate synthase: IY72_03010, IY72_12640.
(4) (2S,4S)-4-Hydroxy-2,3,4,5-tetrahydrodipicolinate => 2,3,4,5-Tetrahydrodipicolinate. 2,3,4,5-Tetrahydrodipicolinate + NAD+ + H2O <=> (2S,4S)-4-Hydroxy-2,3,4,5-tetrahydrodipicolinate + NADH + H+ (R04198, EC 1.17.1.8). Catalysed by 4-hydroxy-tetrahydrodipicolinate reductase: IY72_16185. Alternatively: 2,3,4,5-Tetrahydrodipicolinate + NADP+ + H2O <=> (2S,4S)-4-Hydroxy-2,3,4,5-tetrahydrodipicolinate + NADPH + H+ (R04199, EC 1.17.1.8). Catalysed by 4-hydroxy-tetrahydrodipicolinate reductase: IY72_16185.
(5) 2,3,4,5-Tetrahydrodipicolinate => N-Succinyl-2-L-amino-6-oxoheptanedioate. Succinyl-CoA + 2,3,4,5-Tetrahydrodipicolinate + H2O <=> CoA + N-Succinyl-2-L-amino-6-oxoheptanedioate (R04365, EC 2.3.1.117). Catalysed by 2,3,4,5-tetrahydropyridine-2,6-dicarboxylate N-succinyltransferase: IY72_16085.
(6) N-Succinyl-2-L-amino-6-oxoheptanedioate => N-Succinyl-LL-2,6-diaminoheptanedioate. N-Succinyl-LL-2,6-diaminoheptanedioate + 2-Oxoglutarate <=> N-Succinyl-2-L-amino-6-oxoheptanedioate + L-Glutamate (R04475, EC 2.6.1.17). Catalysed by acetylornithine/N-succinyldiaminopimelate aminotransferase: IY72_01335.
(7) N-Succinyl-LL-2,6-diaminoheptanedioate => LL-2,6-Diaminoheptanedioate. N-Succinyl-LL-2,6-diaminoheptanedioate + H2O <=> Succinate + LL-2,6-Diaminoheptanedioate (R02734, EC 3.5.1.18). Catalysed by succinyl-diaminopimelate desuccinylase: IY72_16095.
(8) LL-2,6-Diaminoheptanedioate <=> meso-2,6-Diaminoheptanedioate (R02735, EC 5.1.1.7). Catalysed by diaminopimelate epimerase: IY72_09210.
(9) meso-2,6-Diaminoheptanedioate => L-Lysine. meso-2,6-Diaminoheptanedioate <=> L-Lysine + CO2 (R00451, EC 4.1.1.20). Catalysed by diaminopimelate decarboxylase: IY72_09465.

Histidine biosynthesis, PRPP => histidine (module M00026, complete in this genome)
(1) 5-Phospho-alpha-D-ribose 1-diphosphate => 1-(5-Phospho-D-ribosyl)-ATP. 1-(5-Phospho-D-ribosyl)-ATP + Diphosphate <=> ATP + 5-Phospho-alpha-D-ribose 1-diphosphate (R01071, EC 2.4.2.17). Catalysed by ATP phosphoribosyltransferase: hisG (IY72_09775), hisG (IY72_11555); ATP phosphoribosyltransferase regulatory subunit: hisZ (IY72_09770), hisZ (IY72_11550).
(2) 1-(5-Phospho-D-ribosyl)-ATP => Phosphoribosyl-AMP. 1-(5-Phospho-D-ribosyl)-ATP + H2O <=> Phosphoribosyl-AMP + Diphosphate (R04035, EC 3.6.1.31). Catalysed by phosphoribosyl-ATP pyrophosphohydrolase: IY72_10275.
(3) Phosphoribosyl-AMP => 5-(5-Phospho-D-ribosylaminoformimino)-1-(5-phosphoribosyl)-imidazole-4-carboxamide. Phosphoribosyl-AMP + H2O <=> 5-(5-Phospho-D-ribosylaminoformimino)-1-(5-phosphoribosyl)-imidazole-4-carboxamide (R04037, EC 3.5.4.19). Catalysed by phosphoribosyl-AMP cyclohydrolase: IY72_05085.
(4) 5-(5-Phospho-D-ribosylaminoformimino)-1-(5-phosphoribosyl)-imidazole-4-carboxamide <=> N-(5'-Phospho-D-1'-ribulosylformimino)-5-amino-1-(5''-phospho-D-ribosyl)-4-imidazolecarboxamide (R04640, EC 5.3.1.16). Catalysed by phosphoribosylformimino-5-aminoimidazole carboxamide ribotide isomerase: IY72_10265.
(5) N-(5'-Phospho-D-1'-ribulosylformimino)-5-amino-1-(5''-phospho-D-ribosyl)-4-imidazolecarboxamide => D-erythro-1-(Imidazol-4-yl)glycerol 3-phosphate. N-(5'-Phospho-D-1'-ribulosylformimino)-5-amino-1-(5''-phospho-D-ribosyl)-4-imidazolecarboxamide + L-Glutamine <=> D-erythro-1-(Imidazol-4-yl)glycerol 3-phosphate + 1-(5'-Phosphoribosyl)-5-amino-4-imidazolecarboxamide + L-Glutamate (R04558, EC 4.3.2.10). Catalysed by imidazole glycerol-phosphate synthase subunit HisF: IY72_10270; imidazole glycerol-phosphate synthase subunit HisH: IY72_10260.
(6) D-erythro-1-(Imidazol-4-yl)glycerol 3-phosphate => 3-(Imidazol-4-yl)-2-oxopropyl phosphate. D-erythro-1-(Imidazol-4-yl)glycerol 3-phosphate <=> 3-(Imidazol-4-yl)-2-oxopropyl phosphate + H2O (R03457, EC 4.2.1.19). Catalysed by imidazoleglycerol-phosphate dehydratase: IY72_10250.
(7) 3-(Imidazol-4-yl)-2-oxopropyl phosphate => L-Histidinol phosphate. L-Histidinol phosphate + 2-Oxoglutarate <=> 3-(Imidazol-4-yl)-2-oxopropyl phosphate + L-Glutamate (R03243, EC 2.6.1.9). Catalysed by histidinol-phosphate aminotransferase: IY72_02960, IY72_09485.
(8) L-Histidinol phosphate => L-Histidinol. L-Histidinol phosphate + H2O <=> L-Histidinol + Orthophosphate (R03013, EC 3.1.3.15). Catalysed by histidinol-phosphatase: IY72_17245.
(9) L-Histidinol => L-Histidinal. L-Histidinol + NAD+ <=> L-Histidinal + NADH + H+ (R03012, EC 1.1.1.23). Catalysed by histidinol dehydrogenase: IY72_01105.
(10) L-Histidinal => L-Histidine. L-Histidinal + H2O + NAD+ <=> L-Histidine + NADH + H+ (R01163, EC 1.1.1.23). Catalysed by histidinol dehydrogenase: IY72_01105.

Shikimate pathway, phosphoenolpyruvate + erythrose-4P => chorismate (module M00022, complete in this genome)
(1) Phosphoenolpyruvate + D-Erythrose 4-phosphate => 2-Dehydro-3-deoxy-D-arabino-heptonate 7-phosphate. Phosphoenolpyruvate + D-Erythrose 4-phosphate + H2O <=> 2-Dehydro-3-deoxy-D-arabino-heptonate 7-phosphate + Orthophosphate (R01826, EC 2.5.1.54). Catalysed by 3-deoxy-7-phosphoheptulonate synthase: IY72_04770.
(2) 2-Dehydro-3-deoxy-D-arabino-heptonate 7-phosphate => 3-Dehydroquinate. 2-Dehydro-3-deoxy-D-arabino-heptonate 7-phosphate <=> 3-Dehydroquinate + Orthophosphate (R03083, EC 4.2.3.4). Catalysed by 3-dehydroquinate synthase: IY72_09985.
(3) 3-Dehydroquinate => 3-Dehydroshikimate. 3-Dehydroquinate <=> 3-Dehydroshikimate + H2O (R03084, EC 4.2.1.10). Catalysed by 3-dehydroquinate dehydratase II: IY72_04260, IY72_12080.
(4) 3-Dehydroshikimate => Shikimate. Shikimate + NADP+ <=> 3-Dehydroshikimate + NADPH + H+ (R02413, EC 1.1.1.25). Catalysed by shikimate dehydrogenase: IY72_10185.
(5) Shikimate => Shikimate 3-phosphate. ATP + Shikimate <=> ADP + Shikimate 3-phosphate (R02412, EC 2.7.1.71). Catalysed by shikimate kinase: IY72_09990.
(6) Shikimate 3-phosphate => 5-O-(1-Carboxyvinyl)-3-phosphoshikimate. Phosphoenolpyruvate + Shikimate 3-phosphate <=> Orthophosphate + 5-O-(1-Carboxyvinyl)-3-phosphoshikimate (R03460, EC 2.5.1.19). Catalysed by 3-phosphoshikimate 1-carboxyvinyltransferase: IY72_10870.
(7) 5-O-(1-Carboxyvinyl)-3-phosphoshikimate => Chorismate. 5-O-(1-Carboxyvinyl)-3-phosphoshikimate <=> Chorismate + Orthophosphate (R01714, EC 4.2.3.5). Catalysed by chorismate synthase: IY72_01915.

Tryptophan biosynthesis, chorismate => tryptophan (module M00023, complete in this genome)
(1) Chorismate => Anthranilate. Chorismate + Ammonia <=> Anthranilate + Pyruvate + H2O (R00985, EC 4.1.3.27). Catalysed by anthranilate synthase: IY72_07435, IY72_16295. Alternatively: Chorismate + L-Glutamine <=> Anthranilate + Pyruvate + L-Glutamate (R00986, EC 4.1.3.27). Catalysed by anthranilate synthase: IY72_07435, IY72_16295.
(2) Anthranilate => N-(5-Phospho-D-ribosyl)anthranilate. N-(5-Phospho-D-ribosyl)anthranilate + Diphosphate <=> Anthranilate + 5-Phospho-alpha-D-ribose 1-diphosphate (R01073, EC 2.4.2.18). Catalysed by anthranilate phosphoribosyltransferase: IY72_05405.
(3) N-(5-Phospho-D-ribosyl)anthranilate <=> 1-(2-Carboxyphenylamino)-1-deoxy-D-ribulose 5-phosphate (R03509, EC 5.3.1.24). Catalysed by phosphoribosylanthranilate isomerase: IY72_10380.
(4) 1-(2-Carboxyphenylamino)-1-deoxy-D-ribulose 5-phosphate => Indoleglycerol phosphate. 1-(2-Carboxyphenylamino)-1-deoxy-D-ribulose 5-phosphate <=> Indoleglycerol phosphate + CO2 + H2O (R03508, EC 4.1.1.48). Catalysed by indole-3-glycerol phosphate synthase: IY72_05410.
(5) Indoleglycerol phosphate => L-Tryptophan. L-Serine + Indoleglycerol phosphate <=> L-Tryptophan + D-Glyceraldehyde 3-phosphate + H2O (R02722, EC 4.2.1.20). Catalysed by tryptophan synthase alpha chain: trpA (IY72_10365); tryptophan synthase beta chain: IY72_10375.

Glycolysis, core module involving three-carbon compounds (module M00002, complete in this genome)
(1) Glycerone phosphate <=> D-Glyceraldehyde 3-phosphate. D-Glyceraldehyde 3-phosphate <=> Glycerone phosphate (R01015, EC 5.3.1.1). Catalysed by triosephosphate isomerase (TIM): IY72_05395.
(2) D-Glyceraldehyde 3-phosphate <=> 3-Phospho-D-glyceroyl phosphate. D-Glyceraldehyde 3-phosphate + Orthophosphate + NAD+ <=> 3-Phospho-D-glyceroyl phosphate + NADH + H+ (R01061, EC 1.2.1.12). Catalysed by glyceraldehyde 3-phosphate dehydrogenase (phosphorylating): gapA (IY72_08280).
(3) 3-Phospho-D-glyceroyl phosphate <=> 3-Phospho-D-glycerate. ATP + 3-Phospho-D-glycerate <=> ADP + 3-Phospho-D-glyceroyl phosphate (R01512, EC 2.7.2.3). Catalysed by phosphoglycerate kinase: pgk (IY72_08285).
(4) 3-Phospho-D-glycerate <=> 2-Phospho-D-glycerate. 2-Phospho-D-glycerate <=> 3-Phospho-D-glycerate (R01518, EC 5.4.2.11). Catalysed by 2,3-bisphosphoglycerate-dependent phosphoglycerate mutase: IY72_16190.
(5) 2-Phospho-D-glycerate <=> Phosphoenolpyruvate. 2-Phospho-D-glycerate <=> Phosphoenolpyruvate + H2O (R00658, EC 4.2.1.11). Catalysed by enolase 1/2/3: eno (IY72_05370).
(6) Phosphoenolpyruvate => Pyruvate. ATP + Pyruvate <=> ADP + Phosphoenolpyruvate (R00200, EC 2.7.1.40). Catalysed by pyruvate kinase: IY72_08370, IY72_14010.

Threonine biosynthesis, aspartate => homoserine => threonine (module M00018, complete in this genome)
(1) L-Aspartate => 4-Phospho-L-aspartate. Reaction R00480 (IY72_08930), as in step 1 of module M00016.
(2) 4-Phospho-L-aspartate => L-Aspartate 4-semialdehyde. Reaction R02291 (IY72_15370), as in step 2 of module M00016.
(3) L-Aspartate 4-semialdehyde => L-Homoserine. L-Homoserine + NAD+ <=> L-Aspartate 4-semialdehyde + NADH + H+ (R01773, EC 1.1.1.3). Catalysed by homoserine dehydrogenase: IY72_06045. Alternatively: L-Homoserine + NADP+ <=> L-Aspartate 4-semialdehyde + NADPH + H+ (R01775, EC 1.1.1.3). Catalysed by homoserine dehydrogenase: IY72_06045.
(4) L-Homoserine => O-Phospho-L-homoserine. ATP + L-Homoserine <=> ADP + O-Phospho-L-homoserine (R01771, EC 2.7.1.39). Catalysed by homoserine kinase type II: IY72_02155.
(5) O-Phospho-L-homoserine => L-Threonine. O-Phospho-L-homoserine + H2O <=> L-Threonine + Orthophosphate (R01466, EC 4.2.3.1). Catalysed by threonine synthase: IY72_02195.

Ornithine biosynthesis, glutamate => ornithine (module M00028, complete in this genome)
(1) L-Glutamate => N-Acetyl-L-glutamate. Acetyl-CoA + L-Glutamate <=> CoA + N-Acetyl-L-glutamate (R00259, EC 2.3.1.1). Catalysed by glutamate N-acetyltransferase / amino-acid N-acetyltransferase: IY72_09255.
(2) N-Acetyl-L-glutamate => N-Acetyl-L-glutamate 5-phosphate. ATP + N-Acetyl-L-glutamate <=> ADP + N-Acetyl-L-glutamate 5-phosphate (R02649, EC 2.7.2.8). Catalysed by acetylglutamate kinase: IY72_16070.
(3) N-Acetyl-L-glutamate 5-phosphate => N-Acetyl-L-glutamate 5-semialdehyde. N-Acetyl-L-glutamate 5-semialdehyde + Orthophosphate + NADP+ <=> N-Acetyl-L-glutamate 5-phosphate + NADPH + H+ (R03443, EC 1.2.1.38). Catalysed by N-acetyl-gamma-glutamyl-phosphate reductase: IY72_03670.
(4) N-Acetyl-L-glutamate 5-semialdehyde => N-Acetylornithine. N-Acetylornithine + 2-Oxoglutarate <=> N-Acetyl-L-glutamate 5-semialdehyde + L-Glutamate (R02283, EC 2.6.1.11). Catalysed by acetylornithine/N-succinyldiaminopimelate aminotransferase: IY72_01335.
(5) N-Acetylornithine => L-Ornithine. N-Acetylornithine + L-Glutamate <=> L-Ornithine + N-Acetyl-L-glutamate (R02282, EC 2.3.1.35). Catalysed by glutamate N-acetyltransferase / amino-acid N-acetyltransferase: IY72_09255.

Pentose phosphate pathway, non-oxidative phase, fructose-6P => ribose-5P (module M00007, complete in this genome)
(1) D-Fructose 6-phosphate + D-Glyceraldehyde 3-phosphate <=> D-Erythrose 4-phosphate + D-Xylulose 5-phosphate (R01067, EC 2.2.1.1). Catalysed by transketolase: IY72_08275.
(2) D-Erythrose 4-phosphate + D-Fructose 6-phosphate <=> Sedoheptulose 7-phosphate + D-Glyceraldehyde 3-phosphate. Sedoheptulose 7-phosphate + D-Glyceraldehyde 3-phosphate <=> D-Erythrose 4-phosphate + D-Fructose 6-phosphate (R08575, EC 2.2.1.2). Catalysed by transaldolase: IY72_08610, IY72_14255.
(3) Sedoheptulose 7-phosphate + D-Glyceraldehyde 3-phosphate <=> D-Ribose 5-phosphate + D-Xylulose 5-phosphate (R01641, EC 2.2.1.1). Catalysed by transketolase: IY72_08275.
(4) D-Xylulose 5-phosphate <=> D-Ribulose 5-phosphate. D-Ribulose 5-phosphate <=> D-Xylulose 5-phosphate (R01529, EC 5.1.3.1). Catalysed by ribulose-phosphate 3-epimerase: IY72_03970.
(5) D-Ribulose 5-phosphate <=> D-Ribose 5-phosphate. D-Ribose 5-phosphate <=> D-Ribulose 5-phosphate (R01056, EC 5.3.1.6). Catalysed by ribose 5-phosphate isomerase A: IY72_04755.

Serine biosynthesis, glycerate-3P => serine (module M00020, complete in this genome)
(1) 3-Phospho-D-glycerate <=> 3-Phosphonooxypyruvate. 3-Phospho-D-glycerate + NAD+ <=> 3-Phosphonooxypyruvate + NADH + H+ (R01513, EC 1.1.1.95). Catalysed by D-3-phosphoglycerate dehydrogenase / 2-oxoglutarate reductase: IY72_08080, IY72_12890.
(2) 3-Phosphonooxypyruvate <=> O-Phospho-L-serine. O-Phospho-L-serine + 2-Oxoglutarate <=> 3-Phosphonooxypyruvate + L-Glutamate (R04173, EC 2.6.1.52). Catalysed by phosphoserine aminotransferase: IY72_08090.
(3) O-Phospho-L-serine => L-Serine. O-Phospho-L-serine + H2O <=> L-Serine + Orthophosphate (R00582, EC 3.1.3.3). Catalysed by phosphoserine phosphatase: IY72_06610.

Citrate cycle, first carbon oxidation, oxaloacetate => 2-oxoglutarate (module M00010, complete in this genome)
(1) Oxaloacetate + Acetyl-CoA => Citrate. Citrate + CoA <=> Acetyl-CoA + H2O + Oxaloacetate (R00351, EC 2.3.3.1). Catalysed by citrate synthase: gltA (IY72_05440).
(2) Citrate => Isocitrate. Citrate <=> cis-Aconitate + H2O (R01325, EC 4.2.1.3). Catalysed by aconitate hydratase: IY72_00320. Then: Isocitrate <=> cis-Aconitate + H2O (R01900, EC 4.2.1.3). Catalysed by aconitate hydratase: IY72_00320. Alternatively: Citrate <=> Isocitrate (R01324, EC 4.2.1.3). Catalysed by aconitate hydratase: IY72_00320.
(3) Isocitrate => 2-Oxoglutarate. Isocitrate + NADP+ <=> Oxalosuccinate + NADPH + H+ (R01899, EC 1.1.1.42). Catalysed by isocitrate dehydrogenase: IY72_05685. Then: Oxalosuccinate <=> 2-Oxoglutarate + CO2 (R00268, EC 1.1.1.42). Catalysed by isocitrate dehydrogenase: IY72_05685. Alternatively: Isocitrate + NADP+ <=> 2-Oxoglutarate + CO2 + NADPH + H+ (R00267, EC 1.1.1.42). Catalysed by isocitrate dehydrogenase: IY72_05685.

Proline biosynthesis, glutamate => proline (module M00015, complete in this genome)
(1) L-Glutamate => L-Glutamyl 5-phosphate. ATP + L-Glutamate <=> ADP + L-Glutamyl 5-phosphate (R00239, EC 2.7.2.11). Catalysed by glutamate 5-kinase: IY72_08810, IY72_14455.
(2) L-Glutamyl 5-phosphate => L-Glutamate 5-semialdehyde. L-Glutamate 5-semialdehyde + Orthophosphate + NADP+ <=> L-Glutamyl 5-phosphate + NADPH + H+ (R03313, EC 1.2.1.41). Catalysed by glutamate-5-semialdehyde dehydrogenase: proA (IY72_08805), proA (IY72_14450).
(3) L-Glutamate 5-semialdehyde => (S)-1-Pyrroline-5-carboxylate. L-Glutamate 5-semialdehyde <=> (S)-1-Pyrroline-5-carboxylate + H2O (R03314). Non-enzymatic.
(4) (S)-1-Pyrroline-5-carboxylate => L-Proline. L-Proline + NADP+ <=> (S)-1-Pyrroline-5-carboxylate + NADPH + H+ (R01251, EC 1.5.1.2). Catalysed by pyrroline-5-carboxylate reductase: IY72_14870.

Arginine biosynthesis, ornithine => arginine (module M00844, complete in this genome)
(1) Carbamoyl phosphate + L-Ornithine => L-Citrulline. Carbamoyl phosphate + L-Ornithine <=> Orthophosphate + L-Citrulline (R01398, EC 2.1.3.3). Catalysed by ornithine carbamoyltransferase: IY72_01340.
(2) L-Citrulline + L-Aspartate => N-(L-Arginino)succinate. ATP + L-Citrulline + L-Aspartate <=> AMP + Diphosphate + N-(L-Arginino)succinate (R01954, EC 6.3.4.5). Catalysed by argininosuccinate synthase: IY72_00235.
(3) N-(L-Arginino)succinate => L-Arginine + Fumarate. N-(L-Arginino)succinate <=> Fumarate + L-Arginine (R01086, EC 4.3.2.1). Catalysed by argininosuccinate lyase: IY72_09455.

Cysteine biosynthesis, serine => cysteine (module M00021, complete in this genome)
(1) L-Serine => O-Acetyl-L-serine. L-Serine + Acetyl-CoA <=> O-Acetyl-L-serine + CoA (R00586, EC 2.3.1.30). Catalysed by serine O-acetyltransferase: IY72_05990.
(2) O-Acetyl-L-serine + Hydrogen sulfide => L-Cysteine. O-Acetyl-L-serine + Hydrogen sulfide <=> L-Cysteine + Acetate (R00897, EC 2.5.1.47). Catalysed by cysteine synthase: IY72_04965.

Valine/isoleucine biosynthesis, pyruvate => valine / 2-oxobutanoate => isoleucine (module M00019, partly present)
(1) Pyruvate => (S)-2-Acetolactate. (S)-2-Acetolactate + CO2 <=> 2 Pyruvate (R00226, EC 2.2.1.6). Catalysed by acetolactate synthase I/II/III large subunit: IY72_06600, IY72_15675; acetolactate synthase I/III small subunit: IY72_06595.
(2) (S)-2-Acetolactate <=> 3-Hydroxy-3-methyl-2-oxobutanoic acid (R05071, EC 1.1.1.86). Catalysed by ketol-acid reductoisomerase: IY72_06550.
(3) 3-Hydroxy-3-methyl-2-oxobutanoic acid => (R)-2,3-Dihydroxy-3-methylbutanoate. (R)-2,3-Dihydroxy-3-methylbutanoate + NADP+ <=> 3-Hydroxy-3-methyl-2-oxobutanoic acid + NADPH + H+ (R04440, EC 1.1.1.86). Catalysed by ketol-acid reductoisomerase: IY72_06550.
  Alternative to steps 2-3: (S)-2-Acetolactate => (R)-2,3-Dihydroxy-3-methylbutanoate. (R)-2,3-Dihydroxy-3-methylbutanoate + NADP+ <=> (S)-2-Acetolactate + NADPH + H+ (R04439, EC 1.1.1.86). Catalysed by ketol-acid reductoisomerase: IY72_06550.
(4) (R)-2,3-Dihydroxy-3-methylbutanoate => 3-Methyl-2-oxobutanoic acid. (R)-2,3-Dihydroxy-3-methylbutanoate <=> 3-Methyl-2-oxobutanoic acid + H2O (R04441, EC 4.2.1.9). Catalysed by dihydroxy-acid dehydratase: IY72_00350.
(5) 3-Methyl-2-oxobutanoic acid <=> L-Valine. Reaction R01214. No gene is listed for this step.
(6) New starting compound: 2-Oxobutanoate => (S)-2-Aceto-2-hydroxybutanoate. Pyruvate + 2-Oxobutanoate <=> (S)-2-Aceto-2-hydroxybutanoate + CO2 (R08648, EC 2.2.1.6). Catalysed by acetolactate synthase I/II/III large subunit: IY72_06600, IY72_15675; acetolactate synthase I/III small subunit: IY72_06595.
(7) (S)-2-Aceto-2-hydroxybutanoate <=> (R)-3-Hydroxy-3-methyl-2-oxopentanoate (R05069, EC 1.1.1.86). Catalysed by ketol-acid reductoisomerase: IY72_06550.
(8) (R)-3-Hydroxy-3-methyl-2-oxopentanoate => (R)-2,3-Dihydroxy-3-methylpentanoate. (R)-2,3-Dihydroxy-3-methylpentanoate + NADP+ <=> (R)-3-Hydroxy-3-methyl-2-oxopentanoate + NADPH + H+ (R05068, EC 1.1.1.86). Catalysed by ketol-acid reductoisomerase: IY72_06550.
(9) (R)-2,3-Dihydroxy-3-methylpentanoate => (S)-3-Methyl-2-oxopentanoic acid. (R)-2,3-Dihydroxy-3-methylpentanoate <=> (S)-3-Methyl-2-oxopentanoic acid + H2O (R05070, EC 4.2.1.9). Catalysed by dihydroxy-acid dehydratase: IY72_00350.
(10) (S)-3-Methyl-2-oxopentanoic acid <=> L-Isoleucine. Reaction R02199. No gene is listed for this step.

Methionine biosynthesis, aspartate => homoserine => methionine (module M00017, partly present)
(1) L-Aspartate => 4-Phospho-L-aspartate. Reaction R00480 (IY72_08930), as in step 1 of module M00016.
(2) 4-Phospho-L-aspartate => L-Aspartate 4-semialdehyde. Reaction R02291 (IY72_15370), as in step 2 of module M00016.
(3) L-Aspartate 4-semialdehyde => L-Homoserine. Reaction R01773 (IY72_06045), as in step 3 of module M00018. Alternatively: Reaction R01775 (IY72_06045), as in step 3 of module M00018.
(4) L-Homoserine => O-Succinyl-L-homoserine. Succinyl-CoA + L-Homoserine <=> CoA + O-Succinyl-L-homoserine (R01777, EC 2.3.1.46). Catalysed by homoserine O-succinyltransferase/O-acetyltransferase: IY72_13050.
(5) O-Succinyl-L-homoserine => L-Cystathionine. Reaction R03260. No gene is listed for this step.
(6) From the product of step 3: L-Homoserine => O-Phospho-L-homoserine. Reaction R01771 (IY72_02155), as in step 4 of module M00018.
(7) O-Phospho-L-homoserine => L-Cystathionine. Reaction R13363. No gene is listed for this step.
(8) L-Cystathionine => L-Homocysteine. L-Cystathionine + H2O <=> L-Homocysteine + Ammonia + Pyruvate (R01286, EC 4.4.1.13). Catalysed by cysteine-S-conjugate beta-lyase: IY72_03455.
(9) L-Homocysteine => L-Methionine. 5-Methyltetrahydrofolate + L-Homocysteine <=> Tetrahydrofolate + L-Methionine (R00946, EC 2.1.1.13). Catalysed by 5-methyltetrahydrofolate--homocysteine methyltransferase: IY72_00785.

Phenylalanine biosynthesis, chorismate => phenylpyruvate => phenylalanine (module M00024, partly present)
(1) Chorismate <=> Prephenate (R01715, EC 5.4.99.5). Catalysed by chorismate mutase: IY72_08710, IY72_14355.
(2) Prephenate => Phenylpyruvate. Prephenate <=> Phenylpyruvate + H2O + CO2 (R01373, EC 4.2.1.51). Catalysed by prephenate dehydratase: IY72_00070.
(3) Phenylpyruvate => L-Phenylalanine. L-Phenylalanine + 2-Oxoglutarate <=> Phenylpyruvate + L-Glutamate (R00694, EC 2.6.1.1, 2.6.1.9). Catalysed by aspartate aminotransferase: IY72_07090; histidinol-phosphate aminotransferase: IY72_02960, IY72_09485.

Isoleucine biosynthesis, pyruvate => 2-oxobutanoate (module M00535, partly present)
(1) Pyruvate => (R)-2-Methylmalate. Reaction R07399. No gene is listed for this step.
(2) (R)-2-Methylmalate => 2-Methylmaleate. (R)-2-Methylmalate <=> 2-Methylmaleate + H2O (R03896, EC 4.2.1.35). Catalysed by 3-isopropylmalate/(R)-2-methylmalate dehydratase large subunit: IY72_09090; 3-isopropylmalate/(R)-2-methylmalate dehydratase small subunit: IY72_15350.
(3) 2-Methylmaleate => D-erythro-3-Methylmalate. 2-Methylmaleate + H2O <=> D-erythro-3-Methylmalate (R03898, EC 4.2.1.35). Catalysed by 3-isopropylmalate/(R)-2-methylmalate dehydratase large subunit: IY72_09090; 3-isopropylmalate/(R)-2-methylmalate dehydratase small subunit: IY72_15350.
(4) D-erythro-3-Methylmalate => 2-Oxobutanoate. 2-Oxobutanoate + CO2 + NADH + H+ <=> D-erythro-3-Methylmalate + NAD+ (R00994, EC 1.1.1.85). Catalysed by 3-isopropylmalate dehydrogenase: IY72_15390.

Further reactions
  L-Threonine => 2-Oxobutanoate. L-Threonine <=> 2-Oxobutanoate + Ammonia (R00996, EC 4.3.1.19). Catalysed by threonine dehydratase: IY72_04955.
  L-Methionine => S-Adenosyl-L-methionine. Orthophosphate + Diphosphate + S-Adenosyl-L-methionine <=> ATP + L-Methionine + H2O (R00177, EC 2.5.1.6). Catalysed by S-adenosylmethionine synthetase: IY72_10615.
  S-Adenosyl-L-homocysteine => S-Ribosyl-L-homocysteine. S-Adenosyl-L-homocysteine + H2O <=> S-Ribosyl-L-homocysteine + Adenine (R00194, EC 3.2.2.9). Catalysed by adenosylhomocysteine nucleosidase: IY72_12400.
  L-Arginine => L-Ornithine + Urea. L-Arginine + H2O <=> L-Ornithine + Urea (R00551, EC 3.5.3.1). Catalysed by arginase: IY72_15435.
  D-Fructose 1,6-bisphosphate <=> D-Glyceraldehyde 3-phosphate. D-Fructose 1,6-bisphosphate <=> Glycerone phosphate + D-Glyceraldehyde 3-phosphate (R01068, EC 4.1.2.13). Catalysed by fructose-bisphosphate aldolase, class II: IY72_15300.
  Prephenate => 3-(4-Hydroxyphenyl)pyruvate. Prephenate + NAD+ <=> 3-(4-Hydroxyphenyl)pyruvate + CO2 + NADH + H+ (R01728, EC 1.3.1.12). Catalysed by cyclohexadieny/prephenate dehydrogenase: IY72_09490.
  3-(4-Hydroxyphenyl)pyruvate => L-Tyrosine. L-Tyrosine + 2-Oxoglutarate <=> 3-(4-Hydroxyphenyl)pyruvate + L-Glutamate (R00734, EC 2.6.1.1, 2.6.1.9). Catalysed by aspartate aminotransferase: IY72_07090; histidinol-phosphate aminotransferase: IY72_02960, IY72_09485.
  L-Arogenate => L-Tyrosine. L-Arogenate + NAD+ <=> L-Tyrosine + CO2 + NADH + H+ (R00732, EC 1.3.1.43). Catalysed by cyclohexadieny/prephenate dehydrogenase: IY72_09490.
  L-Arogenate => L-Phenylalanine. L-Arogenate <=> L-Phenylalanine + H2O + CO2 (R00691, EC 4.2.1.51). Catalysed by prephenate dehydratase: IY72_00070.
  D-Ribose 5-phosphate => 5-Phospho-alpha-D-ribose 1-diphosphate. ATP + D-Ribose 5-phosphate <=> AMP + 5-Phospho-alpha-D-ribose 1-diphosphate (R01049, EC 2.7.6.1). Catalysed by ribose-phosphate pyrophosphokinase: IY72_07265.
  Pyruvate => Oxaloacetate. ATP + Pyruvate + HCO3- <=> ADP + Orthophosphate + Oxaloacetate (R00344, EC 6.4.1.1). Catalysed by pyruvate carboxylase: IY72_08505, IY72_14145.
  3-Methyl-2-oxobutanoic acid => alpha-Isopropylmalate. alpha-Isopropylmalate + CoA <=> Acetyl-CoA + 3-Methyl-2-oxobutanoic acid + H2O (R01213, EC 2.3.3.13). Catalysed by 2-isopropylmalate synthase: IY72_03160, IY72_07425.
  alpha-Isopropylmalate => (2R,3S)-3-Isopropylmalate. (2R,3S)-3-Isopropylmalate <=> alpha-Isopropylmalate (R10170, EC 4.2.1.33). Catalysed by 3-isopropylmalate/(R)-2-methylmalate dehydratase large subunit: IY72_09090; 3-isopropylmalate/(R)-2-methylmalate dehydratase small subunit: IY72_15350.
  (2R,3S)-3-Isopropylmalate => 4-Methyl-2-oxopentanoate. (2R,3S)-3-Isopropylmalate + NAD+ <=> 4-Methyl-2-oxopentanoate + CO2 + NADH + H+ (R10052, EC 1.1.1.85). Catalysed by 3-isopropylmalate dehydrogenase: IY72_15390.
  L-Aspartate <=> Oxaloacetate. L-Aspartate + 2-Oxoglutarate <=> Oxaloacetate + L-Glutamate (R00355, EC 2.6.1.1). Catalysed by aspartate aminotransferase: IY72_07090.
  L-Glutamate => L-Glutamine. ATP + L-Glutamate + Ammonia <=> ADP + Orthophosphate + L-Glutamine (R00253, EC 6.3.1.2). Catalysed by glutamine synthetase: glnA (IY72_04730), IY72_14635, IY72_14795.
  L-Glutamine => L-Glutamate. 2 L-Glutamate + NADP+ <=> L-Glutamine + 2-Oxoglutarate + NADPH + H+ (R00114, EC 1.4.1.13). Catalysed by glutamate synthase (NADPH) large chain: IY72_10910; glutamate synthase (NADPH) small chain: gltD (IY72_10915).
  L-Threonine <=> Glycine. L-Threonine <=> Glycine + Acetaldehyde (R00751, EC 4.1.2.48). Catalysed by threonine aldolase: IY72_10905.
  Glycine <=> L-Serine. 5,10-Methylenetetrahydrofolate + Glycine + H2O <=> Tetrahydrofolate + L-Serine (R00945, EC 2.1.2.1). Catalysed by glycine hydroxymethyltransferase: glyA (IY72_03560).
  L-Serine => Pyruvate. L-Serine <=> Pyruvate + Ammonia (R00220, EC 4.3.1.17, 4.3.1.19). Catalysed by L-serine dehydratase: IY72_05565; threonine dehydratase: IY72_04955.
  L-Ornithine => L-Proline. L-Ornithine <=> L-Proline + Ammonia (R00671, EC 4.3.1.12). Catalysed by ornithine cyclodeaminase: IY72_15430.
  (S)-1-Pyrroline-5-carboxylate => L-Proline. L-Proline + NAD+ <=> (S)-1-Pyrroline-5-carboxylate + NADH + H+ (R01248, EC 1.5.1.2). Catalysed by pyrroline-5-carboxylate reductase: IY72_14870.
  O-Phospho-L-serine => L-Cysteine. O-Phospho-L-serine + Hydrogen sulfide <=> L-Cysteine + Orthophosphate (R07274, EC 2.5.1.47). Catalysed by cysteine synthase: IY72_04965.
  L-Histidinol => L-Histidine. L-Histidinol + 2 NAD+ + H2O <=> L-Histidine + 2 NADH + 2 H+ (R01158, EC 1.1.1.23). Catalysed by histidinol dehydrogenase: IY72_01105.

Modules complete in this genome
  Serine biosynthesis, glycerate-3P => serine (M00020)
  Cysteine biosynthesis, serine => cysteine (M00021)
  Shikimate pathway, phosphoenolpyruvate + erythrose-4P => chorismate (M00022)
  Tryptophan biosynthesis, chorismate => tryptophan (M00023)
  Histidine biosynthesis, PRPP => histidine (M00026)
  Ornithine biosynthesis, glutamate => ornithine (M00028)
  Citrate cycle, first carbon oxidation, oxaloacetate => 2-oxoglutarate (M00010)
  Glycolysis, core module involving three-carbon compounds (M00002)
  PRPP biosynthesis, ribose-5P => PRPP (M00005)
  Pentose phosphate pathway, non-oxidative phase, fructose-6P => ribose-5P (M00007)
  Proline biosynthesis, glutamate => proline (M00015)
  Lysine biosynthesis, succinyl-DAP pathway, aspartate => lysine (M00016)
  Threonine biosynthesis, aspartate => homoserine => threonine (M00018)
  Leucine biosynthesis, 2-oxoisovalerate => 2-oxoisocaproate (M00432)
  Arginine biosynthesis, ornithine => arginine (M00844)
